Phenylalanine metabolism in Prevotella melaninogenica ATCC 25845
Subsystem of AGORA 1.03 Prevotella melaninogenica ATCC 25845, a genome-scale metabolic model of Prevotella melaninogenica ATCC 25845. It holds 10 reactions and 12 genes.

1. 3-deoxy-D-arabino-heptulosonate 7-phosphate synthetase (DDPA), EC 2.5.1.54
   D-Erythrose 4-phosphate + H2O + Phosphoenolpyruvate => 2-Dehydro-3-deoxy-D-arabino-heptonate 7-phosphate + phosphate  (cytosol)
   Genes: unknown gene and g.2241.peg.1073 and unknown gene

2. 3-dehydroquinate synthase (DHQS), EC 4.2.3.4
   2-Dehydro-3-deoxy-D-arabino-heptonate 7-phosphate => 3-Dehydroquinate + phosphate  (cytosol)
   Genes: g.2241.peg.1496

3. 3-dehydroquinate dehydratase, irreversible (DHQTi), EC 4.2.1.10
   3-Dehydroquinate => 3-Dehydroshikimate + H2O  (cytosol)
   Genes: g.2241.peg.798

4. shikimate dehydrogenase (SHK3Dr), EC 1.1.1.25, 1.1.1.282
   3-Dehydroshikimate + H+ + NADPH <=> NADP+ + Shikimate  (cytosol)
   Genes: g.2241.peg.182

5. shikimate kinase (SHKK), EC 2.7.1.71
   ATP + Shikimate => ADP + H+ + Shikimate 5-phosphate  (cytosol)
   Genes: 553174.3.peg.45

6. 3-phosphoshikimate 1-carboxyvinyltransferase (PSCVT), EC 2.5.1.19
   Phosphoenolpyruvate + Shikimate 5-phosphate <=> 5-O-(1-Carboxyvinyl)-3-phosphoshikimate + phosphate  (cytosol)
   Genes: 553174.3.peg.284

7. chorismate synthase (CHORS), EC 4.2.3.5
   5-O-(1-Carboxyvinyl)-3-phosphoshikimate => chorismate + phosphate  (cytosol)
   Genes: 553174.3.peg.1215

8. chorismate mutase (CHORM), EC 5.4.99.5
   chorismate => Prephenate  (cytosol)
   Genes: 553174.3.peg.1222

9. L-arogenate:2-oxoglutarate aminotransferase (LARGNAT)
   L-Arogenate + Oxaloacetate <=> L-aspartate(1-) + Prephenate  (cytosol)
   Genes: 553174.3.peg.1196 or 553174.3.peg.569 or 553174.3.peg.572

10. Phenylalanine Transaminase (PHETA1), EC 2.6.1.1, 2.6.1.5, 2.6.1.57
   2-Oxoglutarate + L-phenylalanine <=> L-glutamate(1-) + keto-phenylpyruvate  (cytosol)
   Genes: 553174.6.peg.1772